One subsystem of NT5032 (franciscozorrilla/melanie_screen_GEMs), a genome-scale metabolic model of an organism or community that the file does not name: 50 reactions.
The model file names no subsystems; reactions are grouped by the subsystem or pathway that their identifiers have in BiGG, VMH, KEGG or MetaCyc, so a group may be only a fragment of its pathway.

reaction | equation | compartment | EC | gene rule | PMID
N-Acetyl-D-glucosamine transport via diffusion (extracellular to periplasm) | N-Acetyl-D-glucosamine [extracellular space] <-> N-Acetyl-D-glucosamine [periplasm] | several | - | - | -
L-alanine transport via diffusion (extracellular to periplasm) | L-Alanine [extracellular space] <-> L-Alanine [periplasm] | several | - | - | -
GlcNAc-anhMurNAc transport via diffusion (extracellular to periplasm) | N-Acetyl-D-glucosamine(anhydrous)N-Acetylmuramic acid [extracellular space] <-> N-Acetyl-D-glucosamine(anhydrous)N-Acetylmuramic acid [periplasm] | several | - | - | -
L-arginine transport via diffusion (extracellular to periplasm) | L-Arginine [extracellular space] <-> L-Arginine [periplasm] | several | - | - | -
L-ascorbate transport via diffusion (extracellular to periplasm) | L-Ascorbate [extracellular space] <-> L-Ascorbate [periplasm] | several | - | - | -
Arsenite transport via diffusion (extracellular to periplasm) | Arsenite [extracellular space] <-> Arsenite [periplasm] | several | - | - | -
L-aspartate transport via diffusion (extracellular to periplasm) | L-Aspartate [extracellular space] <-> L-Aspartate [periplasm] | several | - | - | -
Cadmium (Cd+2) transport via diffusion (extracellular to periplasm) | Cadmium [extracellular space] <-> Cadmium [periplasm] | several | - | - | -
Chloride (Cl-1) transport via diffusion (extracellular to periplasm) | Chloride [extracellular space] <-> Chloride [periplasm] | several | - | - | -
L-carnitine transport via diffusion (extracellular to periplasm) | L-Carnitine [extracellular space] <-> L-Carnitine [periplasm] | several | - | - | -
Copper (Cu+2) transport via diffusion (extracellular to periplasm) | Cu2+ [extracellular space] <-> Cu2+ [periplasm] | several | - | - | -
D-Alanine transport via diffusion (extracellular to periplasm) | D-Alanine [extracellular space] <-> D-Alanine [periplasm] | several | - | - | -
D-fructose transport via diffusion (extracellular to periplasm) | D-Fructose [extracellular space] <-> D-Fructose [periplasm] | several | - | - | -
Glycero-3-phosphocholine transport via diffusion (extracellular to periplasm) | Sn-Glycero-3-phosphocholine [extracellular space] <-> Sn-Glycero-3-phosphocholine [periplasm] | several | - | - | -
Glycero-3-phosphoethanolamine transport via diffusion (extracellular to periplasm) | Sn-Glycero-3-phosphoethanolamine [extracellular space] <-> Sn-Glycero-3-phosphoethanolamine [periplasm] | several | - | - | -
Glycerophoglycerol transport via diffusion (extracellular to periplasm) | Glycerophosphoglycerol [extracellular space] <-> Glycerophosphoglycerol [periplasm] | several | - | - | -
Glycero-3-phospho-1-inositol transport via diffusion (extracellular to periplasm) | Sn-Glycero-3-phospho-1-inositol [extracellular space] <-> Sn-Glycero-3-phospho-1-inositol [periplasm] | several | - | - | -
Glycerophosphserine transport via diffusion (extracellular to periplasm) | Glycerophosphoserine [extracellular space] <-> Glycerophosphoserine [periplasm] | several | - | - | -
Gamma-butyrobetaine transport via diffusion (extracellular to periplasm) | Gamma-butyrobetaine [extracellular space] <-> Gamma-butyrobetaine [periplasm] | several | - | - | -
Glucose transport via diffusion (extracellular to periplasm) | D-Glucose [extracellular space] <-> D-Glucose [periplasm] | several | - | - | -
L-glutamine transport via diffusion (extracellular to periplasm) | L-Glutamine [extracellular space] <-> L-Glutamine [periplasm] | several | - | - | -
Glycerol-3-phosphate transport via diffusion (extracellular to periplasm) | Glycerol 3-phosphate [extracellular space] <-> Glycerol 3-phosphate [periplasm] | several | - | - | -
H2O transport via diffusion (extracellular to periplasm) | H2O [extracellular space] <-> H2O [periplasm] | several | - | none (spontaneous) | -
Mercury (Hg+2) transport via diffusion (extracellular to periplasm) | Hg2+ [extracellular space] <-> Hg2+ [periplasm] | several | - | - | -
L-histidine transport via diffusion (extracellular to periplasm) | L-Histidine [extracellular space] <-> L-Histidine [periplasm] | several | - | - | -
Hypoxanthine transport via diffusion (extracellular to periplasm) | Hypoxanthine [extracellular space] <-> Hypoxanthine [periplasm] | several | - | - | -
Inositol transport via diffusion (extracellular to periplasm) | Myo-Inositol [extracellular space] <-> Myo-Inositol [periplasm] | several | - | - | -
Potassium transport via diffusion (extracellular to periplasm) | Potassium [extracellular space] <-> Potassium [periplasm] | several | - | - | -
L-alanyl-L-glutamate transport via diffusion (extracellular to periplasm) | L-alanine-L-glutamate [extracellular space] <-> L-alanine-L-glutamate [periplasm] | several | - | - | -
Lactose transport via diffusion (extracellular to periplasm) | Lactose [extracellular space] <-> Lactose [periplasm] | several | - | - | -
L-lysine transport via diffusion (extracellular to periplasm) | L-Lysine [extracellular space] <-> L-Lysine [periplasm] | several | - | - | -
Malate transport via diffusion (extracellular to periplasm) | L-Malate [extracellular space] <-> L-Malate [periplasm] | several | - | - | -
Nitrious oxide transport via diffusion (extracellular to periplasm) | Nitrous oxide [extracellular space] <-> Nitrous oxide [periplasm] | several | - | - | -
Ammonia transport via diffusion (extracellular to periplasm) | Ammonium [extracellular space] <-> Ammonium [periplasm] | several | - | none (spontaneous) | -
Nickel transport via diffusion (extracellular to periplasm) | Nickel [extracellular space] <-> Nickel [periplasm] | several | - | - | -
NMN transport via diffusion (extracellular to periplasm) | NMN [extracellular space] <-> NMN [periplasm] | several | - | - | -
Phosphoenolpyruvate transport via diffusion extracellular to periplasm | Phosphoenolpyruvate [extracellular space] <-> Phosphoenolpyruvate [periplasm] | several | - | - | -
Phosphate transport via diffusion (extracellular to periplasm) | Phosphate [extracellular space] <-> Phosphate [periplasm] | several | - | - | -
Propionate transport via diffusion | Propionate (n-C3:0) [extracellular space] <-> Propionate (n-C3:0) [periplasm] | several | - | - | -
L-Prolinylglycine transport via diffusion (extracellular to periplasm) | L-Prolinylglycine [extracellular space] <-> L-Prolinylglycine [periplasm] | several | - | - | -
L-proline transport via diffusion (extracellular to periplasm) | L-Proline [extracellular space] <-> L-Proline [periplasm] | several | - | - | -
Putrescine transport via diffusion (extracellular to periplasm) | Putrescine [extracellular space] <-> Putrescine [periplasm] | several | - | - | -
Ribose transport via diffusion (extracellular to periplasm) | D-Ribose [extracellular space] <-> D-Ribose [periplasm] | several | - | - | -
L-serine transport via diffusion (extracellular to periplasm) | L-Serine [extracellular space] <-> L-Serine [periplasm] | several | - | - | -
Sulfate transport via diffusion (extracellular to periplasm) | Sulfate [extracellular space] <-> Sulfate [periplasm] | several | - | - | -
Sucrose transport transport via diffusion (extracellular to periplasm) | Sucrose [extracellular space] <-> Sucrose [periplasm] | several | - | - | -
L-threonine transport via diffusion (extracellular to periplasm) | L-Threonine [extracellular space] <-> L-Threonine [periplasm] | several | - | - | -
Trehalose transport via diffusion (extracellular to periplasm) | Trehalose [extracellular space] <-> Trehalose [periplasm] | several | - | - | -
Uracil transport via diffusion (extracellular to periplasm) | Uracil [extracellular space] <-> Uracil [periplasm] | several | - | - | -
D-xylose transport via diffusion (extracellular to periplasm) | D-Xylose [extracellular space] <-> D-Xylose [periplasm] | several | - | - | -

Subsystem: Transport, Outer Membrane Porin